# Metabolic pathways - Corynebacterium marquesiae YSMAA1_1_H4
KEGG pathway cmau01100
Organism: Corynebacterium marquesiae YSMAA1_1_H4 (Prokaryotes > Bacteria > Actinomycetota > Mycobacteriales)
Projected from a reference pathway through KEGG orthologs, so not all of it need apply to this organism.
Only part of this genome's gene assignments is listed here.
Class: Pathway map

## UDP-GlcNAc biosynthesis, prokaryotes, Fru-6P => UDP-GlcNAc (module M00909, complete in this genome)
(1) D-Fructose 6-phosphate <=> D-Glucosamine 6-phosphate. Reaction R00768.
(2) D-Glucosamine 6-phosphate <=> alpha-D-Glucosamine 1-phosphate. Reaction R02060.
(3) alpha-D-Glucosamine 1-phosphate <=> N-Acetyl-alpha-D-glucosamine 1-phosphate. Acetyl-CoA + alpha-D-Glucosamine 1-phosphate <=> CoA + N-Acetyl-alpha-D-glucosamine 1-phosphate (R05332, EC 2.3.1.157). Catalysed by bifunctional UDP-N-acetylglucosamine pyrophosphorylase / glucosamine-1-phosphate N-acetyltransferase: glmU (ACKFR3_01625).
(4) N-Acetyl-alpha-D-glucosamine 1-phosphate <=> UDP-N-acetyl-alpha-D-glucosamine. UTP + N-Acetyl-alpha-D-glucosamine 1-phosphate <=> Diphosphate + UDP-N-acetyl-alpha-D-glucosamine (R00416, EC 2.7.7.23). Catalysed by bifunctional UDP-N-acetylglucosamine pyrophosphorylase / glucosamine-1-phosphate N-acetyltransferase: glmU.

## Glycine cleavage system (module M00621, partly present)
(1) Glycine + Lipoylprotein <=> [Protein]-S8-aminomethyldihydrolipoyllysine + CO2. Reaction R03425.
(2) [Protein]-S8-aminomethyldihydrolipoyllysine + Tetrahydrofolate <=> Dihydrolipoylprotein + 5,10-Methylenetetrahydrofolate + Ammonia (R04125, EC 2.1.2.10). Catalysed by glycine cleavage system T protein (aminomethyltransferase): gcvT (ACKFR3_09295).
(3) Dihydrolipoylprotein <=> Lipoylprotein. Dihydrolipoylprotein + NAD+ <=> Lipoylprotein + NADH + H+ (R03815, EC 1.8.1.4). Catalysed by dihydrolipoyl dehydrogenase: lpdA (ACKFR3_04410).
(4) From the substrate of step 2: Glycine + Tetrahydrofolate <=> Ammonia + 5,10-Methylenetetrahydrofolate. Glycine + Tetrahydrofolate + NAD+ <=> 5,10-Methylenetetrahydrofolate + Ammonia + CO2 + NADH + H+ (R01221, EC 1.4.1.27). Catalysed by dihydrolipoyl dehydrogenase: lpdA; glycine cleavage system T protein (aminomethyltransferase): gcvT.

## Pentose phosphate pathway, oxidative phase, glucose-6P => ribulose-5P (module M00006, partly present)
(1) beta-D-Glucose 6-phosphate <=> D-Glucono-1,5-lactone 6-phosphate. Reaction R02736 or R10907.
(2) D-Glucono-1,5-lactone 6-phosphate <=> 6-Phospho-D-gluconate. Reaction R02035.
(3) 6-Phospho-D-gluconate <=> D-Ribulose 5-phosphate. 6-Phospho-D-gluconate + NADP+ <=> D-Ribulose 5-phosphate + CO2 + NADPH + H+ (R01528, EC 1.1.1.44). Catalysed by 6-phosphogluconate dehydrogenase: gndA (ACKFR3_11635). Alternatively: 6-Phospho-D-gluconate + NAD+ <=> D-Ribulose 5-phosphate + CO2 + NADH + H+ (R10221, EC 1.1.1.343). Catalysed by 6-phosphogluconate dehydrogenase: gndA.

## Further reactions
- D-Glyceraldehyde 3-phosphate <=> Glycerone phosphate (R01015, EC 5.3.1.1). Catalysed by triosephosphate isomerase (TIM): tpiA (ACKFR3_11200).
- L-Methionine <=> S-Adenosyl-L-methionine. Orthophosphate + Diphosphate + S-Adenosyl-L-methionine <=> ATP + L-Methionine + H2O (R00177, EC 2.5.1.6). Catalysed by S-adenosylmethionine synthetase: metK (ACKFR3_11110).
- 5'-Phosphoribosyl-N-formylglycinamide <=> 2-(Formamido)-N1-(5'-phosphoribosyl)acetamidine. ATP + 5'-Phosphoribosyl-N-formylglycinamide + L-Glutamine + H2O <=> ADP + Orthophosphate + 2-(Formamido)-N1-(5'-phosphoribosyl)acetamidine + L-Glutamate (R04463, EC 6.3.5.3). Catalysed by phosphoribosylformylglycinamidine synthase subunit PurL: purL (ACKFR3_07515).
- 2-(Formamido)-N1-(5'-phosphoribosyl)acetamidine <=> Aminoimidazole ribotide. ATP + 2-(Formamido)-N1-(5'-phosphoribosyl)acetamidine <=> ADP + Orthophosphate + Aminoimidazole ribotide (R04208, EC 6.3.3.1). Catalysed by phosphoribosylformylglycinamidine cyclo-ligase: purM (ACKFR3_07560).
- Phosphoenolpyruvate <=> Pyruvate. ATP + Pyruvate <=> ADP + Phosphoenolpyruvate (R00200, EC 2.7.1.40). Catalysed by pyruvate kinase: pyk (ACKFR3_09820).
- L-Glutamate <=> L-Glutamyl-tRNA(Glu). tRNA(Glu) + L-Glutamate + ATP <=> L-Glutamyl-tRNA(Glu) + Diphosphate + AMP (R05578, EC 6.1.1.17). Catalysed by glutamyl-tRNA synthetase: gltX (ACKFR3_00405), gluQRS (ACKFR3_04780).
- (2S,4S)-4-Hydroxy-2,3,4,5-tetrahydrodipicolinate <=> 2,3,4,5-Tetrahydrodipicolinate. 2,3,4,5-Tetrahydrodipicolinate + NAD+ + H2O <=> (2S,4S)-4-Hydroxy-2,3,4,5-tetrahydrodipicolinate + NADH + H+ (R04198, EC 1.17.1.8). Catalysed by 4-hydroxy-tetrahydrodipicolinate reductase: dapB (ACKFR3_10345).
- (2S,4S)-4-Hydroxy-2,3,4,5-tetrahydrodipicolinate <=> 2,3,4,5-Tetrahydrodipicolinate. 2,3,4,5-Tetrahydrodipicolinate + NADP+ + H2O <=> (2S,4S)-4-Hydroxy-2,3,4,5-tetrahydrodipicolinate + NADPH + H+ (R04199, EC 1.17.1.8). Catalysed by 4-hydroxy-tetrahydrodipicolinate reductase: dapB.
- 2,3,4,5-Tetrahydrodipicolinate <=> N-Succinyl-2-L-amino-6-oxoheptanedioate. Succinyl-CoA + 2,3,4,5-Tetrahydrodipicolinate + H2O <=> CoA + N-Succinyl-2-L-amino-6-oxoheptanedioate (R04365, EC 2.3.1.117). Catalysed by 2,3,4,5-tetrahydropyridine-2,6-dicarboxylate N-succinyltransferase: dapD (ACKFR3_01175).
- (2S,3R)-3-Hydroxybutane-1,2,3-tricarboxylate <=> Succinate. (2S,3R)-3-Hydroxybutane-1,2,3-tricarboxylate <=> Pyruvate + Succinate (R00409, EC 4.1.3.30). Catalysed by methylisocitrate lyase: prpB (ACKFR3_03065).
- Enzyme N6-(dihydrolipoyl)lysine <=> Enzyme N6-(lipoyl)lysine. Enzyme N6-(dihydrolipoyl)lysine + NAD+ <=> Enzyme N6-(lipoyl)lysine + NADH + H+ (R07618, EC 1.8.1.4). Catalysed by dihydrolipoyl dehydrogenase: lpdA.
- N-Acetyl-L-glutamate <=> N-Acetyl-L-glutamate 5-phosphate. ATP + N-Acetyl-L-glutamate <=> ADP + N-Acetyl-L-glutamate 5-phosphate (R02649, EC 2.7.2.8). Catalysed by acetylglutamate kinase: argB (ACKFR3_00065).
- 2-Dehydro-3-deoxy-D-arabino-heptonate 7-phosphate <=> 3-Dehydroquinate. 2-Dehydro-3-deoxy-D-arabino-heptonate 7-phosphate <=> 3-Dehydroquinate + Orthophosphate (R03083, EC 4.2.3.4). Catalysed by 3-dehydroquinate synthase: aroB (ACKFR3_10980).
- Orotate + 5-Phospho-alpha-D-ribose 1-diphosphate <=> Orotidine 5'-phosphate. Orotidine 5'-phosphate + Diphosphate <=> Orotate + 5-Phospho-alpha-D-ribose 1-diphosphate (R01870, EC 2.4.2.10). Catalysed by orotate phosphoribosyltransferase: pyrE (ACKFR3_06905).
- L-Threonine <=> 2-Oxobutanoate. L-Threonine <=> 2-Oxobutanoate + Ammonia (R00996, EC 4.3.1.19). Catalysed by threonine dehydratase: ilvA (ACKFR3_09695).
- L-Serine <=> Pyruvate. L-Serine <=> Pyruvate + Ammonia (R00220, EC 4.3.1.19). Catalysed by threonine dehydratase: ilvA.
- Xanthosine 5'-phosphate <=> GMP. ATP + Xanthosine 5'-phosphate + Ammonia <=> AMP + Diphosphate + GMP (R01230, EC 6.3.5.2). Catalysed by GMP synthase (glutamine-hydrolysing): guaA (ACKFR3_03315).
- Xanthosine 5'-phosphate <=> GMP. ATP + Xanthosine 5'-phosphate + L-Glutamine + H2O <=> AMP + Diphosphate + GMP + L-Glutamate (R01231, EC 6.3.5.2). Catalysed by GMP synthase (glutamine-hydrolysing): guaA.
- Sulfate <=> Adenylyl sulfate. ATP + Sulfate <=> Diphosphate + Adenylyl sulfate (R00529, EC 2.7.7.4). Catalysed by sulfate adenylyltransferase subunit 2: cysD (ACKFR3_06770).
- UDP-alpha-D-galactose <=> UDP-glucose. UDP-glucose <=> UDP-alpha-D-galactose (R00291, EC 5.1.3.2). Catalysed by UDP-glucose 4-epimerase: galE (ACKFR3_10570).
- alpha-D-Glucose 6-phosphate <=> D-Glucose 1-phosphate. D-Glucose 1-phosphate <=> alpha-D-Glucose 6-phosphate (R00959, EC 5.4.2.2). Catalysed by phosphoglucomutase: pgm (ACKFR3_07755).
- D-Glucose 1-phosphate <=> D-Glucose 6-phosphate (R08639, EC 5.4.2.2). Catalysed by phosphoglucomutase: pgm.
- D-Ribose 5-phosphate + D-Glyceraldehyde 3-phosphate + L-Glutamine <=> Pyridoxal phosphate. D-Ribose 5-phosphate + D-Glyceraldehyde 3-phosphate + L-Glutamine <=> Pyridoxal phosphate + L-Glutamate + 3 H2O + Orthophosphate (R10089, EC 4.3.3.6). Catalysed by pyridoxal 5'-phosphate synthase pdxS subunit: pdxS (ACKFR3_03190).
- 2-Oxoadipate <=> Glutaryl-CoA. 2-Oxoadipate + CoA + NAD+ <=> Glutaryl-CoA + CO2 + NADH + H+ (R01933, EC 1.2.1.-). Catalysed by dihydrolipoyl dehydrogenase: lpdA.
- Pyruvate <=> Acetyl-CoA. Pyruvate + CoA + NAD+ <=> Acetyl-CoA + CO2 + NADH + H+ (R00209, EC 1.2.1.104). Catalysed by dihydrolipoyl dehydrogenase: lpdA.
- Phosphoenolpyruvate <=> Pyruvate. Nucleoside triphosphate + Pyruvate <=> NDP + Phosphoenolpyruvate (R02320, EC 2.7.1.40). Catalysed by pyruvate kinase: pyk.
- 2-Oxoglutarate <=> Succinyl-CoA. 2-Oxoglutarate + CoA + NAD+ <=> Succinyl-CoA + CO2 + NADH + H+ (R08549, EC 1.2.1.105). Catalysed by dihydrolipoyl dehydrogenase: lpdA.
- GDP <=> GTP. GTP + Pyruvate <=> GDP + Phosphoenolpyruvate (R00430, EC 2.7.1.40). Catalysed by pyruvate kinase: pyk.
- Guanine <=> GMP. GMP + Diphosphate <=> Guanine + 5-Phospho-alpha-D-ribose 1-diphosphate (R01229, EC 2.4.2.8). Catalysed by hypoxanthine phosphoribosyltransferase: hpt (ACKFR3_07185).
- Xanthine <=> Xanthosine 5'-phosphate. Xanthosine 5'-phosphate + Diphosphate <=> Xanthine + 5-Phospho-alpha-D-ribose 1-diphosphate (R02142, EC 2.4.2.8). Catalysed by hypoxanthine phosphoribosyltransferase: hpt.
- dATP <=> dADP. dATP + Pyruvate <=> dADP + Phosphoenolpyruvate (R01138, EC 2.7.1.40). Catalysed by pyruvate kinase: pyk.
- IMP <=> Hypoxanthine. IMP + Diphosphate <=> Hypoxanthine + 5-Phospho-alpha-D-ribose 1-diphosphate (R01132, EC 2.4.2.8). Catalysed by hypoxanthine phosphoribosyltransferase: hpt.
- dCTP <=> dUTP. dCTP + H2O <=> dUTP + Ammonia (R02325, EC 3.5.4.13). Catalysed by dCTP deaminase: dcd (ACKFR3_06700).
- alpha-D-Ribose 1-phosphate <=> D-Ribose 5-phosphate (R01057, EC 5.4.2.2). Catalysed by phosphoglucomutase: pgm.
- dGDP <=> dGTP. dGTP + Pyruvate <=> dGDP + Phosphoenolpyruvate (R01858, EC 2.7.1.40). Catalysed by pyruvate kinase: pyk.
- Glutaminyl-tRNA <=> L-Glutamyl-tRNA(Gln). Glutaminyl-tRNA + L-Glutamate + Orthophosphate + ADP <=> L-Glutamyl-tRNA(Gln) + L-Glutamine + ATP + H2O (R03905, EC 6.3.5.7). Catalysed by aspartyl-tRNA(Asn)/glutamyl-tRNA(Gln) amidotransferase subunit B: gatB (ACKFR3_00555).

## Other genes on the map
- atpA (ACKFR3_00745): F-type H+/Na+-transporting ATPase subunit alpha [K02111; EC 7.1.2.2, 7.2.2.1]

## Modules complete in this genome
- Isoleucine biosynthesis, threonine => 2-oxobutanoate => isoleucine (M00570)
- F-type ATPase, prokaryotes and chloroplasts (M00157)
- UDP-GlcNAc biosynthesis, prokaryotes, Fru-6P => UDP-GlcNAc (M00909)
- UDP-MurNAc biosynthesis, Fru-6P => UDP-MurNAc (M00995)
- UDP-Galf biosynthesis, UDP-Glc => UDP-Galf (M01004)
